One subsystem of AGORA2 Streptococcus agalactiae MRI Z1 035, a genome-scale metabolic model of Streptococcus agalactiae MRI Z1 035, version 2.01: 4 reactions and 8 genes.

1. Adenine Phosphoribosyltransferase, EC 2.4.2.7, 2.4.2.8
   Adenine + 5-Phospho-alpha-D-ribose 1-diphosphate => AMP + Diphosphate  (cytosol)
   Genes: QOR44_RS06015 [WP_000365343.1] or SAG0144_RS117775

2. Guanine Phosphoribosyltransferase, EC 2.4.2.22, 2.4.2.7, 2.4.2.8
   Guanine + 5-Phospho-alpha-D-ribose 1-diphosphate => GMP + Diphosphate  (cytosol)
   Genes: hpt [WP_000892188.1] or SAG0144_RS119610

3. Hypoxanthine Phosphoribosyltransferase (Hypoxanthine), EC 2.4.2.8
   Hypoxanthine + 5-Phospho-alpha-D-ribose 1-diphosphate => IMP + Diphosphate  (cytosol)
   Genes: SAG0144_RS119610 or hpt [WP_000892188.1]

4. uracil phosphoribosyltransferase, EC 2.4.2.9
   5-Phospho-alpha-D-ribose 1-diphosphate + uracil => Diphosphate + UMP  (cytosol)
   Genes: (QOR44_RS02145 [WP_000156042.1] or SAG0144_RS111905 or upp [WP_000514490.1] or SAG0144_RS120755) and SAG0144_RS111905

Subsystem: Nucleotide salvage pathway